AGORA2 Helicobacter pylori GAM83T: Thiamine metabolism
Organism: Helicobacter pylori GAM83T
7 reactions and 10 genes.
Reactions are grouped by the subsystem they have in other AGORA2 strains.

reaction | equation | compartment | EC | gene rule | PMID
hydroxyethylthiazole kinase | 4-Methyl-5-(2-hydroxyethyl)-thiazole + ATP → 4-Methyl-5-(2-phosphoethyl)-thiazole + ADP + H+ | cytoplasm | 2.7.1.50 | HMPREF1428_RS04215 or WP_001965355.1 | -
thiamine-phosphate diphosphorylase | 2-Methyl-4-amino-5-hydroxymethylpyrimidine diphosphate + 4-Methyl-5-(2-phosphoethyl)-thiazole + H+ → Diphosphate + Thiamin monophosphate | cytoplasm | 2.5.1.3 | HMPREF1428_RS04225 | -
Thiamine-phosphate diphosphorylase | 2-Methyl-4-amino-5-hydroxymethylpyrimidine diphosphate + 4-Methyl-5-[2-(phosphonooxy)ethyl]-1,3-thiazole-2-carboxylate + 2 H+ ⇌ CO2 + Diphosphate + Thiamin monophosphate | cytoplasm | - | 1159056.3.1088_5.peg | -
hydroxymethylpyrimidine kinase (ATP) | 4-Amino-5-hydroxymethyl-2-methylpyrimidine + ATP → 4-Amino-2-methyl-5-phosphomethylpyrimidine + ADP + H+ | cytoplasm | 2.7.1.49 | HMPREF1428_RS04220 | -
phosphomethylpyrimidine kinase | 4-Amino-2-methyl-5-phosphomethylpyrimidine + ATP → 2-Methyl-4-amino-5-hydroxymethylpyrimidine diphosphate + ADP | cytoplasm | 2.7.4.7 | 1159056.3.1087_18.peg | -
thiazole phosphate synthesis | ATP + L-cysteine + 1-deoxy-D-xylulose 5-phosphate + L-tyrosine → 4-Hydroxy-benzyl alcohol + 4-Methyl-5-(2-phosphoethyl)-thiazole + L-alanine + AMP + CO2 + H2O + H+ + Diphosphate | cytoplasm | - | (HMPREF1428_RS06255 or HMPREF1428_RS03500) and HMPREF1428_RS09505 and unknown genes | -
Thiamin Pyrophosphokinase (Ec 2.7.6.2) | ATP + Thiamin → AMP + H+ + Thiamine diphosphate | cytoplasm | 2.7.6.2 | HMPREF1428_RS07445 | -

Genes: HMPREF1428_RS04215, WP_001965355.1, HMPREF1428_RS04220, 1159056.3.1087_18.peg, HMPREF1428_RS06255, HMPREF1428_RS03500, HMPREF1428_RS09505, HMPREF1428_RS07445, HMPREF1428_RS04225, 1159056.3.1088_5.peg